One subsystem of SRR9274948.asm1 (Gibbons-Lab/2021_microbiome_course_data), a genome-scale metabolic model of an organism or community that the file does not name: 20 reactions and 16 genes.
The model file names no subsystems; reactions are grouped by the subsystem or pathway that their identifiers have in BiGG, VMH, KEGG or MetaCyc, so a group may be only a fragment of its pathway.

1. 3-hydroxyisobutyryl-CoA hydrolase, EC 3.1.2.4
   (S)-3-Hydroxyisobutyryl-CoA + H2O => 3-Hydroxy-2-methylpropanoate + CoA + H+  (cytosol)
   MetaNetX MNXR137943

2. Acyl CoA dehydrogenase  isobutyryl CoA, EC 1.3.99.2
   2 Isobutyryl-CoA + O2 => 2 2-Methylprop-2-enoyl-CoA + 2 H2O  (cytosol)
   MetaNetX MNXR95362

3. Dihydroxy-acid dehydratase (2,3-dihydroxy-3-methylbutanoate), EC 4.2.1.9
   (R)-2,3-Dihydroxy-3-methylbutanoate => 3-Methyl-2-oxobutanoate + H2O  (cytosol)
   Genes: k141_33_6
   Rhea 24809, 24810; KEGG R04441; MetaNetX MNXR97358

4. 2-isopropylmalate synthase, EC 2.3.3.13
   3-Methyl-2-oxobutanoate + Acetyl-CoA + H2O => 3-Carboxy-3-hydroxy-4-methylpentanoate + CoA + H+  (cytosol)
   Genes: k141_41_19
   Rhea 21524, 21525; KEGG R01213; MetaNetX MNXR100879

5. 2-isopropylmalate hydratase, EC 4.2.1.33
   2-Isopropylmaleate + H2O <=> 3-Carboxy-3-hydroxy-4-methylpentanoate  (cytosol)
   Genes: k141_9_17 or k141_9_18 or (k141_9_17 and k141_9_18)
   Rhea 16293, 16294; KEGG R03968; MetaNetX MNXR100826

6. Valine transaminase, EC 2.6.1.42, 2.6.1.6
   2-Oxoglutarate + L-Valine <=> 3-Methyl-2-oxobutanoate + L-Glutamate  (cytosol)
   Genes: k141_42_88
   Rhea 24813, 24814; KEGG R01214; MetaNetX MNXR96230

7. Valine-pyruvate aminotransferase, EC 2.6.1.66
   3-Methyl-2-oxobutanoate + L-Alanine <=> Pyruvate + L-Valine  (cytosol)
   Genes: k141_20_16 or k141_40_12
   Rhea 22912, 22913; KEGG R01215; MetaNetX MNXR105217

8. 2-aceto-2-hydroxybutanoate synthase, EC 2.2.1.6
   2-Oxobutanoate + H+ + Pyruvate => (S)-2-Aceto-2-hydroxybutanoate + CO2  (cytosol)
   Genes: k141_61_11 or k141_61_12 or (k141_61_11 and k141_61_12)
   Rhea 27654, 27655; KEGG R08648; MetaNetX MNXR95260

9. Ketol-acid reductoisomerase (2-Acetolactate), EC 1.1.1.86
   (S)-2-Aceto-2-hydroxybutanoate + H+ + NADPH <=> (R)-2,3-Dihydroxy-3-methylpentanoate + NADP+  (cytosol)
   Genes: k141_41_58 or k141_41_59
   Rhea 13493, 13494; MetaNetX MNXR100902

10. Dihydroxy-acid dehydratase (2,3-dihydroxy-3-methylpentanoate), EC 4.2.1.9
   (R)-2,3-Dihydroxy-3-methylpentanoate => (S)-3-Methyl-2-oxopentanoate + H2O  (cytosol)
   Genes: k141_33_6
   Rhea 27694, 27695; KEGG R05070; MetaNetX MNXR97359

11. Isoleucine transaminase, EC 2.6.1.42
   2-Oxoglutarate + L-Isoleucine <=> (S)-3-Methyl-2-oxopentanoate + L-Glutamate  (cytosol)
   Genes: k141_42_88
   Rhea 24801, 24802; KEGG R02199; MetaNetX MNXR96228

12. Leucine transaminase, EC 2.6.1.42, 2.6.1.6, 2.6.1.67
   2-Oxoglutarate + L-Leucine <=> 4-Methyl-2-oxopentanoate + L-Glutamate  (cytosol)
   Genes: k141_42_88
   Rhea 18321, 18322; KEGG R01090; MetaNetX MNXR96229

13. Acetolactate synthase, EC 2.2.1.6
   H+ + 2 Pyruvate => (S)-2-Acetolactate + CO2  (cytosol)
   Genes: k141_61_11 or k141_61_12 or (k141_61_11 and k141_61_12)
   Rhea 25249, 25250; KEGG R00226; MetaNetX MNXR95271

14. Ketol-acid reductoisomerase (2,3-dihydroxy-3-methylbutanoate), EC 1.1.1.383, 1.1.1.86
   (R)-2,3-Dihydroxy-3-methylbutanoate + NADP+ <=> (S)-2-Acetolactate + H+ + NADPH  (cytosol)
   Genes: k141_41_58 or k141_41_59
   Rhea 22068, 22069; KEGG R04439; MetaNetX MNXR97523

15. IBHH
   2 methylbutyraldehyde + NADH <=> H+ + Isobutanol + NAD+  (cytosol)
   Genes: k141_47_151 or k141_47_59

16. 3-isopropylmalate dehydrogenase, EC 1.1.1.85
   3-Carboxy-2-hydroxy-4-methylpentanoate + NAD+ => 3-Carboxy-4-methyl-2-oxopentanoate + H+ + NADH  (cytosol)
   Genes: k141_65_14
   Rhea 10892, 10893; KEGG R04426; MetaNetX MNXR100878

17. 2-Oxo-4-methyl-3-carboxypentanoate decarboxylation, EC 1.1.1.85
   3-Carboxy-4-methyl-2-oxopentanoate + H+ => 4-Methyl-2-oxopentanoate + CO2  (cytosol)
   Genes: k141_65_14 (can also be spontaneous)
   Rhea 25078, 25079; KEGG R01652; MetaNetX MNXR102180

18. 3-isopropylmalate dehydratase, EC 4.2.1.33
   3-Carboxy-2-hydroxy-4-methylpentanoate <=> 2-Isopropylmaleate + H2O  (cytosol)
   Genes: k141_9_17 or k141_9_18 or (k141_9_17 and k141_9_18)
   Rhea 10676, 10677; KEGG R04001; MetaNetX MNXR100827

19. L-threonine deaminase, EC 4.3.1.19
   L-Threonine => 2-Oxobutanoate + Ammonium  (cytosol)
   Genes: k141_2_2 or k141_37_60 or k141_61_11 or k141_61_12
   Rhea 22108, 22109; KEGG R00996; MetaNetX MNXR104714

20. Isoleucine biosynthesi step i
   2-Oxobutanoate + Hydroxy ethyl Thiamin diphosphate => (S)-2-Aceto-2-hydroxybutanoate + Thiamine diphosphate  (cytosol)
   Genes: k141_61_11 or (k141_61_11 and k141_61_12)
   MetaNetX MNXR105294

Genes: k141_61_11, k141_61_12, k141_33_6, k141_47_151, k141_47_59, k141_42_88, k141_65_14, k141_9_17, k141_9_18, k141_41_19, k141_41_58, k141_41_59, k141_2_2, k141_37_60, k141_20_16, k141_40_12

Subsystem: Valine, leucine, and isoleucine metabolism